One subsystem of AGORA2 Streptococcus agalactiae CCUG 44110, a genome-scale metabolic model of Streptococcus agalactiae CCUG 44110, version 2.01: 120 reactions and 9 genes.

- 10-methyl-undecanoyl-ACP + H+ + Malonyl-[acyl-carrier protein] => 12-methyl-3-oxo-tridecanoyl-ACP + acyl carrier protein + CO2 in the cytosol. 10-methyl-undecanoyl-ACPmalonyl-[acyl-carrier-protein] C-acyltransferase (decarboxylating) (EC 2.3.1.41), encoded by (SAG0072_RS118925 or SAG0072_RS112495) and SAG0072_RS118900.
- 12-methyl-3-oxo-tridecanoyl-ACP + H+ + NADPH <=> 12-methyl-3-hydroxy-tridecanoyl-ACP + NADP+ in the cytosol. 12-methyl-3-oxo-tridecanoyl-ACPNADP+ oxidoreductase (EC 1.1.1.100), encoded by SAG0072_RS118920 or SAG0072_RS112460.
- 12-methyl-tridecanoyl-ACP + H+ + Malonyl-[acyl-carrier protein] => 14-methyl-3-oxo-pentadecanoyl-ACP + acyl carrier protein + CO2 in the cytosol. 12-methyl-tridecanoyl-ACPmalonyl-[acyl-carrier-protein] C-acyltransferase (decarboxylating) (EC 2.3.1.41), encoded by SAG0072_RS118900 and (SAG0072_RS112495 or SAG0072_RS118925).
- 14-methyl-3-oxo-pentadecanoyl-ACP + H+ + NADPH <=> 14-methyl-3-hydroxy-pentadecanoyl-ACP + NADP+ in the cytosol. 14-methyl-3-oxo-pentadecanoyl-ACPNADP+ oxidoreductase (EC 1.1.1.100), encoded by SAG0072_RS112460 or SAG0072_RS118920.
- 2-methylpropionyl-ACP,isobutyryl-ACP + H+ + Malonyl-[acyl-carrier protein] => 4-methyl-3-oxo-pentanoyl-ACP + acyl carrier protein + CO2 in the cytosol. 2-methylpropionyl-ACPmalonyl-[acyl-carrier-protein] C-acyltransferase (decarboxylating) (EC 2.3.1.41), encoded by SAG0072_RS118900 and (SAG0072_RS118925 or SAG0072_RS112495).
- 4-methyl-3-oxo-pentanoyl-ACP + H+ + NADPH <=> 4-methyl-3-hydroxy-pentanoyl-ACP + NADP+ in the cytosol. 4-methyl-3-oxo-pentanoyl-ACPNADP+ oxidoreductase (EC 1.1.1.100), encoded by SAG0072_RS112460 or SAG0072_RS118920.
- 3-methylbutanoyl-ACP,isovaleryl-ACP + H+ + Malonyl-[acyl-carrier protein] => 5-methyl-3-oxo-hexanoyl-ACP + acyl carrier protein + CO2 in the cytosol. 3-methylbutanoyl-ACPmalonyl-[acyl-carrier-protein] C-acyltransferase (decarboxylating) (EC 2.3.1.41), encoded by SAG0072_RS118900 and (SAG0072_RS112495 or SAG0072_RS118925).
- 5-methyl-3-oxo-hexanoyl-ACP + H+ + NADPH <=> 5-methyl-3-hydroxy-hexanoyl-ACP + NADP+ in the cytosol. 5-methyl-3-oxo-hexanoyl-ACPNADP+ oxidoreductase (EC 1.1.1.100), encoded by SAG0072_RS118920 or SAG0072_RS112460.
- 5-methyl-3-hydroxy-hexanoyl-ACP => 5-methyl-trans-hex-2-enoyl-ACP + H2O in the cytosol. 5-methyl-3-hydroxy-hexanoyl-ACP hydro-lyase (EC 4.2.1.59), no gene assigned.
- 5-methyl-trans-hex-2-enoyl-ACP + H+ + NADPH => 5-methyl-hexanoyl-ACP + NADP+ in the cytosol. 5mthex2eACP[c][e]:nad[c]P+ oxidoreductase (A-specific) (EC 1.3.1.10), no gene assigned.
- 5-methyl-hexanoyl-ACP + H+ + Malonyl-[acyl-carrier protein] => 7-methyl-3-oxo-octanoyl-ACP + acyl carrier protein + CO2 in the cytosol. 5-methyl-hexanoyl-ACPmalonyl-[acyl-carrier-protein] C-acyltransferase (decarboxylating) (EC 2.3.1.41), encoded by SAG0072_RS118900 and (SAG0072_RS112495 or SAG0072_RS118925).
- 7-methyl-3-oxo-octanoyl-ACP + H+ + NADPH <=> 7-methyl-3-hydroxy-octanoyl-ACP + NADP+ in the cytosol. 7-methyl-3-oxo-octanoyl-ACPNADP+ oxidoreductase (EC 1.1.1.100), encoded by SAG0072_RS112460 or SAG0072_RS118920.
- 7-methyl-3-hydroxy-octanoyl-ACP => 7-methyl-trans-oct-2-enoyl-ACP + H2O in the cytosol. 7-methyl-3-hydroxy-octanoyl-ACP hydro-lyase (EC 4.2.1.59), no gene assigned.
- 7-methyl-trans-oct-2-enoyl-ACP + H+ + NADPH => 7-methyl-octanoyl-ACP + NADP+ in the cytosol. 7mtoct2eACP[c][e]:nad[c]P+ oxidoreductase (A-specific) (EC 1.3.1.10), no gene assigned.
- 7-methyl-octanoyl-ACP + H+ + Malonyl-[acyl-carrier protein] => 9-methyl-3-oxo-decanoyl-ACP + acyl carrier protein + CO2 in the cytosol. 7-methyl-octanoyl-ACPmalonyl-[acyl-carrier-protein] C-acyltransferase (decarboxylating) (EC 2.3.1.41), encoded by (SAG0072_RS112495 or SAG0072_RS118925) and SAG0072_RS118900.
- 9-methyl-3-oxo-decanoyl-ACP + H+ + NADPH <=> 9-methyl-3-hydroxy-decanoyl-ACP + NADP+ in the cytosol. 9-methyl-3-oxo-decanoyl-ACPNADP+ oxidoreductase (EC 1.1.1.100), encoded by SAG0072_RS118920 or SAG0072_RS112460.
- 9-methyl-3-hydroxy-decanoyl-ACP => 9-methyl-trans-dec-2-enoyl-ACP + H2O in the cytosol. 9-methyl-3-hydroxy-decanoyl-ACP hydro-lyase (EC 4.2.1.59), no gene assigned.
- 9-methyl-trans-dec-2-enoyl-ACP + H+ + NADH => 9-methyl-decanoyl-ACP + NAD+ in the cytosol. 9-methyl-trans-dec-2-enoyl-ACPNAD+ oxidoreductase (A-specific) (EC 1.3.1.9), no gene assigned.
- 9-methyl-decanoyl-ACP + H+ + Malonyl-[acyl-carrier protein] => 11-methyl-3-oxo-dodecanoyl-ACP + acyl carrier protein + CO2 in the cytosol. 9-methyl-decanoyl-ACPmalonyl-[acyl-carrier-protein] C-acyltransferase (decarboxylating) (EC 2.3.1.41), encoded by (SAG0072_RS118925 or SAG0072_RS112495) and SAG0072_RS118900.
- 11-methyl-3-oxo-dodecanoyl-ACP + H+ + NADPH <=> 11-methyl-3-hydroxy-dodecanoyl-ACP + NADP+ in the cytosol. 11-methyl-3-oxo-dodecanoyl-ACPNADP+ oxidoreductase (EC 1.1.1.100), encoded by SAG0072_RS118920 or SAG0072_RS112460.
- 11-methyl-3-hydroxy-dodecanoyl-ACP => 11-methyl-trans-dodec-2-enoyl-ACP + H2O in the cytosol. 11-methyl-3-hydroxy-dodecanoyl-ACP hydro-lyase (EC 4.2.1.59), no gene assigned.
- 11-methyl-trans-dodec-2-enoyl-ACP + H+ + NADH => 11-methyl-dodecanoyl-ACP + NAD+ in the cytosol. 11-methyl-trans-dodec-2-enoyl-ACPNAD+ oxidoreductase (A-specific) (EC 1.3.1.9), no gene assigned.
- 11-methyl-dodecanoyl-ACP + H+ + Malonyl-[acyl-carrier protein] => 13-methyl-3-oxo-tetra-decanoyl-ACP + acyl carrier protein + CO2 in the cytosol. 11-methyl-dodecanoyl-ACPmalonyl-[acyl-carrier-protein] C-acyltransferase (decarboxylating) (EC 2.3.1.41), encoded by (SAG0072_RS112495 or SAG0072_RS118925) and SAG0072_RS118900.
- 13-methyl-3-oxo-tetra-decanoyl-ACP + H+ + NADPH <=> 13-methyl-3-hydroxy-tetra-decanoyl-ACP + NADP+ in the cytosol. 13-methyl-3-oxo-tetra-decanoyl-ACPNADP+ oxidoreductase (EC 1.1.1.100), encoded by SAG0072_RS118920 or SAG0072_RS112460.
- 13-methyl-3-hydroxy-tetra-decanoyl-ACP => 13-methyl-trans-tetra-dec-2-enoyl-ACP + H2O in the cytosol. 13-methyl-3-hydroxy-tetra-decanoyl-ACP hydro-lyase (EC 4.2.1.59), no gene assigned.
- 13-methyl-trans-tetra-dec-2-enoyl-ACP + H+ + NADH => 13-methyl-tetra-decanoyl-ACP + NAD+ in the cytosol. 13-methyl-trans-tetra-dec-2-enoyl-ACPNAD+ oxidoreductase (A-specific) (EC 1.3.1.9), no gene assigned.
- 13-methyl-tetra-decanoyl-ACP + H+ + Malonyl-[acyl-carrier protein] => 15-methyl-3-oxo-hexa-decanoyl-ACP + acyl carrier protein + CO2 in the cytosol. 13-methyl-tetra-decanoyl-ACPmalonyl-[acyl-carrier-protein] C-acyltransferase (decarboxylating) (EC 2.3.1.41), encoded by SAG0072_RS118900 and (SAG0072_RS118925 or SAG0072_RS112495).
- 15-methyl-3-oxo-hexa-decanoyl-ACP + H+ + NADPH <=> 15-methyl-3-hydroxy-hexa-decanoyl-ACP + NADP+ in the cytosol. 15-methyl-3-oxo-hexa-decanoyl-ACPNADP+ oxidoreductase (EC 1.1.1.100), encoded by SAG0072_RS118920 or SAG0072_RS112460.
- 15-methyl-3-hydroxy-hexa-decanoyl-ACP => 15-methyl-trans-hexa-dec-2-enoyl-ACP + H2O in the cytosol. 15-methyl-3-hydroxy-hexa-decanoyl-ACP hydro-lyase (EC 4.2.1.59), no gene assigned.
- 15-methyl-trans-hexa-dec-2-enoyl-ACP + H+ + NADPH => 15-methyl-hexa-decanoyl-ACP + NADP+ in the cytosol. 15mtpalm2eACP[c][e]:nad[c]P+ oxidoreductase (A-specific) (EC 1.3.1.10), no gene assigned.
- 2-methylbutanoyl-ACP,2-methylbutyryl-ACP + H+ + Malonyl-[acyl-carrier protein] => 4-methyl-3-oxo-hexanoyl-ACP + acyl carrier protein + CO2 in the cytosol. 4-methyl-3-oxo-hexanoyl-ACPmalonyl-[acyl-carrier-protein] C-acyltransferase (decarboxylating) (EC 2.3.1.41), encoded by SAG0072_RS118900 and (SAG0072_RS112495 or SAG0072_RS118925).
- 4-methyl-3-oxo-hexanoyl-ACP + H+ + NADPH <=> 4-methyl-3-hydroxy-hexanoyl-ACP + NADP+ in the cytosol. 4-methyl-3-oxo-hexanoyl-ACPNADP+ oxidoreductase (EC 1.1.1.100), encoded by SAG0072_RS112460 or SAG0072_RS118920.
- 4-methyl-3-hydroxy-hexanoyl-ACP => 4-methyl-trans-hex-2-enoyl-ACP + H2O in the cytosol. 4-methyl-3-hydroxy-hexanoyl-ACP hydro-lyase (EC 4.2.1.59), no gene assigned.
- 4-methyl-trans-hex-2-enoyl-ACP + H+ + NADPH => 4-methyl-hexanoyl-ACP + NADP+ in the cytosol. 4mthex2eACP[c][e]:nad[c]P+ oxidoreductase (A-specific) (EC 1.3.1.10), no gene assigned.
- 4-methyl-hexanoyl-ACP + H+ + Malonyl-[acyl-carrier protein] => 6-methyl-3-oxo-octanoyl-ACP + acyl carrier protein + CO2 in the cytosol. 4-methyl-hexanoyl-ACPmalonyl-[acyl-carrier-protein] C-acyltransferase (decarboxylating) (EC 2.3.1.41), encoded by SAG0072_RS118900 and (SAG0072_RS112495 or SAG0072_RS118925).
- 6-methyl-3-oxo-octanoyl-ACP + H+ + NADPH <=> 6-methyl-3-hydroxy-octanoyl-ACP + NADP+ in the cytosol. 6-methyl-3-oxo-octanoyl-ACPNADP+ oxidoreductase (EC 1.1.1.100), encoded by SAG0072_RS112460 or SAG0072_RS118920.
- 6-methyl-3-hydroxy-octanoyl-ACP => 6-methyl-trans-oct-2-enoyl-ACP + H2O in the cytosol. 6-methyl-3-hydroxy-octanoyl-ACP hydro-lyase (EC 4.2.1.59), no gene assigned.
- 6-methyl-trans-oct-2-enoyl-ACP + H+ + NADH => 6-methyl-octanoyl-ACP + NAD+ in the cytosol. 6-methyl-trans-oct-2-enoyl-ACPNAD+ oxidoreductase (A-specific) (EC 1.3.1.9), no gene assigned.
- 6-methyl-octanoyl-ACP + H+ + Malonyl-[acyl-carrier protein] => 8-methyl-3-oxo-decanoyl-ACP + acyl carrier protein + CO2 in the cytosol. 6-methyl-octanoyl-ACPmalonyl-[acyl-carrier-protein] C-acyltransferase (decarboxylating) (EC 2.3.1.41), encoded by (SAG0072_RS118925 or SAG0072_RS112495) and SAG0072_RS118900.
- 8-methyl-3-oxo-decanoyl-ACP + H+ + NADPH <=> 8-methyl-3-hydroxy-decanoyl-ACP + NADP+ in the cytosol. 8-methyl-3-oxo-decanoyl-ACPNADP+ oxidoreductase (EC 1.1.1.100), encoded by SAG0072_RS112460 or SAG0072_RS118920.
- 8-methyl-3-hydroxy-decanoyl-ACP => 8-methyl-trans-dec-2-enoyl-ACP + H2O in the cytosol. 8-methyl-3-hydroxy-decanoyl-ACP hydro-lyase (EC 4.2.1.59), no gene assigned.
- 8-methyl-trans-dec-2-enoyl-ACP + H+ + NADH => 8-methyl-decanoyl-ACP + NAD+ in the cytosol. 8-methyl-trans-dec-2-enoyl-ACPNAD+ oxidoreductase (A-specific) (EC 1.3.1.9), no gene assigned.
- 8-methyl-decanoyl-ACP + H+ + Malonyl-[acyl-carrier protein] => 10-methyl-3-oxo-dodecanoyl-ACP + acyl carrier protein + CO2 in the cytosol. 8-methyl-decanoyl-ACPmalonyl-[acyl-carrier-protein] C-acyltransferase (decarboxylating) (EC 2.3.1.41), encoded by SAG0072_RS118900 and (SAG0072_RS112495 or SAG0072_RS118925).
- 10-methyl-3-oxo-dodecanoyl-ACP + H+ + NADPH <=> 10-methyl-3-hydroxy-dodecanoyl-ACP + NADP+ in the cytosol. 10-methyl-3-oxo-dodecanoyl-ACPNADP+ oxidoreductase (EC 1.1.1.100), encoded by SAG0072_RS118920 or SAG0072_RS112460.
- 10-methyl-3-hydroxy-dodecanoyl-ACP => 10-methyl-trans-dodec-2-enoyl-ACP + H2O in the cytosol. 10-methyl-3-hydroxy-dodecanoyl-ACP hydro-lyase (EC 4.2.1.59), no gene assigned.
- 10-methyl-trans-dodec-2-enoyl-ACP + H+ + NADPH => 10-methyl-dodecanoyl-ACP + NADP+ in the cytosol. 10mtddec2eACP[c][e]:nad[c]P+ oxidoreductase (A-specific) (EC 1.3.1.10), no gene assigned.
- 10-methyl-dodecanoyl-ACP + H+ + Malonyl-[acyl-carrier protein] => 12-methyl-3-oxo-tetra-decanoyl-ACP + acyl carrier protein + CO2 in the cytosol. 10-methyl-dodecanoyl-ACPmalonyl-[acyl-carrier-protein] C-acyltransferase (decarboxylating) (EC 2.3.1.41), encoded by SAG0072_RS118900 and (SAG0072_RS118925 or SAG0072_RS112495).
- 12-methyl-3-oxo-tetra-decanoyl-ACP + H+ + NADPH <=> 12-methyl-3-hydroxy-tetra-decanoyl-ACP + NADP+ in the cytosol. 12-methyl-3-oxo-tetra-decanoyl-ACPNADP+ oxidoreductase (EC 1.1.1.100), encoded by SAG0072_RS112460 or SAG0072_RS118920.
- 12-methyl-3-hydroxy-tetra-decanoyl-ACP => 12-methyl-trans-tetra-dec-2-enoyl-ACP + H2O in the cytosol. 12-methyl-3-hydroxy-tetra-decanoyl-ACP hydro-lyase (EC 4.2.1.59), no gene assigned.
- 12-methyl-trans-tetra-dec-2-enoyl-ACP + H+ + NADH => 12-methyl-tetra-decanoyl-ACP + NAD+ in the cytosol. 12-methyl-trans-tetra-dec-2-enoyl-ACPNAD+ oxidoreductase (A-specific) (EC 1.3.1.9), no gene assigned.
- 12-methyl-tetra-decanoyl-ACP + H+ + Malonyl-[acyl-carrier protein] => 14-methyl-3-oxo-hexa-decanoyl-ACP + acyl carrier protein + CO2 in the cytosol. 12-methyl-tetra-decanoyl-ACPmalonyl-[acyl-carrier-protein] C-acyltransferase (decarboxylating) (EC 2.3.1.41), encoded by (SAG0072_RS118925 or SAG0072_RS112495) and SAG0072_RS118900.
- 14-methyl-3-oxo-hexa-decanoyl-ACP + H+ + NADPH <=> 14-methyl-3-hydroxy-hexa-decanoyl-ACP + NADP+ in the cytosol. 14-methyl-3-oxo-hexa-decanoyl-ACPNADP+ oxidoreductase (EC 1.1.1.100), encoded by SAG0072_RS112460 or SAG0072_RS118920.
- 14-methyl-3-hydroxy-hexa-decanoyl-ACP => 14-methyl-trans-hexa-dec-2-enoyl-ACP + H2O in the cytosol. 14-methyl-3-hydroxy-hexa-decanoyl-ACP hydro-lyase (EC 4.2.1.59), no gene assigned.
- 14-methyl-trans-hexa-dec-2-enoyl-ACP + H+ + NADPH => 14-methyl-hexa-decanoyl-ACP + NADP+ in the cytosol. 14mtpalm2eACP[c][e]:nad[c]P+ oxidoreductase (A-specific) (EC 1.3.1.10), no gene assigned.
- 4-methyl-pentanoyl-ACP + H+ + Malonyl-[acyl-carrier protein] => 6-methyl-3-oxo-heptanoyl-ACP + acyl carrier protein + CO2 in the cytosol. 4-methyl-pentanoyl-ACPmalonyl-[acyl-carrier-protein] C-acyltransferase (decarboxylating) (EC 2.3.1.41), encoded by SAG0072_RS118900 and (SAG0072_RS118925 or SAG0072_RS112495).
- 6-methyl-3-oxo-heptanoyl-ACP + H+ + NADPH <=> 6-methyl-3-hydroxy-heptanoyl-ACP + NADP+ in the cytosol. 6-methyl-3-oxo-heptanoyl-ACPNADP+ oxidoreductase (EC 1.1.1.100), encoded by SAG0072_RS118920 or SAG0072_RS112460.
- 6-methyl-heptanoyl-ACP + H+ + Malonyl-[acyl-carrier protein] => 8-methyl-3-oxo-nonanoyl-ACP + acyl carrier protein + CO2 in the cytosol. 6-methyl-heptanoyl-ACPmalonyl-[acyl-carrier-protein] C-acyltransferase (decarboxylating) (EC 2.3.1.41), encoded by (SAG0072_RS118925 or SAG0072_RS112495) and SAG0072_RS118900.
- 8-methyl-3-oxo-nonanoyl-ACP + H+ + NADPH <=> 8-methyl-3-hydroxy-nonanoyl-ACP + NADP+ in the cytosol. 8-methyl-3-oxo-nonanoyl-ACPNADP+ oxidoreductase (EC 1.1.1.100), encoded by SAG0072_RS118920 or SAG0072_RS112460.
- 8-methyl-nonanoyl-ACP + H+ + Malonyl-[acyl-carrier protein] => 10-methyl-3-oxo-undecanoyl-ACP + acyl carrier protein + CO2 in the cytosol. 8-methyl-nonanoyl-ACPmalonyl-[acyl-carrier-protein] C-acyltransferase (decarboxylating) (EC 2.3.1.41), encoded by (SAG0072_RS118925 or SAG0072_RS112495) and SAG0072_RS118900.
- 10-methyl-3-oxo-undecanoyl-ACP + H+ + NADPH <=> 10-methyl-3-hydroxy-undecanoyl-ACP + NADP+ in the cytosol. 10-methyl-3-oxo-undecanoyl-ACPNADP+ oxidoreductase (EC 1.1.1.100), encoded by SAG0072_RS112460 or SAG0072_RS118920.
- 2-Methylprop-2-enoyl-CoA + H2O => (S)-3-Hydroxyisobutyryl-CoA in the cytosol. 3-hydroxyacyl-CoA dehydratase (3-hydroxyisobutyryl-CoA) (EC 4.2.1.17), encoded by WP_000667365.1.
- 2-methylcrotonoyl-CoA(4-) + H2O <=> (2S,3S)-3-hydroxy-2-methylbutanoyl-CoA(4-) in the cytosol. 2-Methylprop-2-enoyl-CoA (2-Methylbut-2-enoyl-CoA) (EC 4.2.1.17), encoded by WP_000667365.1.
- (2S,3S)-3-hydroxy-2-methylbutanoyl-CoA(4-) + NAD+ <=> 2-methylacetoacetyl-CoA(4-) + H+ + NADH in the cytosol. 3-hydroxyacyl-CoA dehydrogenase (2-Methylacetoacetyl-CoA) (EC 1.1.1.35), encoded by (unknown gene and SAG0072_RS114730) or SAG0072_RS114730.
- ATP + CoA + tetradecanoate (n-C14:0) => AMP + Diphosphate + Tetradecanoyl-CoA (n-C14:0CoA) in the cytosol. Fatty-Acid- Coenzyme A Ligase (Tetradecanoate) (EC 6.2.1.3), encoded by SAG0072_RS115305 or WP_000894043.1.
- ATP + CoA + Hexadecanoate (n-C16:0) => AMP + Palmitoyl-CoA (n-C16:0CoA) + Diphosphate in the cytosol. C160 Fatty Acid Activation (EC 6.2.1.3), encoded by SAG0072_RS115305 or WP_000894043.1.
- ATP + CoA + Hexadecenoate (n-C16:1) <=> AMP + Hexadecenoyl-CoA (n-C16:1CoA) + Diphosphate in the cytosol. Fatty-Acid- Coenzyme A Ligase (Hexadecenoate), encoded by WP_000894043.1 or SAG0072_RS115305.
- ATP + CoA + octadecanoate (n-C18:0) => AMP + Diphosphate + Stearoyl-CoA (n-C18:0CoA) in the cytosol. C180 Fatty Acid Activation (EC 6.2.1.3), encoded by WP_000894043.1 or SAG0072_RS115305.
- ATP + CoA + octadecenoate (n-C18:1) => AMP + Octadecenoyl-CoA (n-C18:1CoA) + Diphosphate in the cytosol. C181 Fatty Acid Activation (EC 6.2.1.3), encoded by SAG0072_RS115305 or WP_000894043.1.
- ATP + CoA + Fatty acid (Anteiso-C15:0) <=> fa4coa,Anteiso-C15:0 CoA Anteisopentadecanoyl-CoA + AMP + Diphosphate in the cytosol. fatty-acid--CoA ligase (ANTEISO15) (EC 6.2.1.3), encoded by SAG0072_RS115305 or WP_000894043.1.
- ATP + CoA + Fatty acid (Anteiso-C17:0) <=> fa12coa,Anteiso-C17:0 CoA Anteisoheptadecanoyl-CoA + AMP + Diphosphate in the cytosol. fatty-acid--CoA ligase (ANTEISO17) (EC 6.2.1.3), encoded by SAG0072_RS115305 or WP_000894043.1.
- ATP + CoA + Fatty acid (Iso-C14:0) <=> AMP + fa1coa,Iso-C14:0 CoA Isotetradecanoyl-CoA + Diphosphate in the cytosol. fatty-acid--CoA ligase (ISO14) (EC 6.2.1.3), encoded by SAG0072_RS115305 or WP_000894043.1.
- ATP + CoA + Fatty acid (Iso-C15:0) <=> AMP + fa3coa,Iso-C15:0 CoA Isopentadecanoyl-CoA + Diphosphate in the cytosol. fatty-acid--CoA ligase (ISO15) (EC 6.2.1.3), encoded by WP_000894043.1 or SAG0072_RS115305.
- ATP + CoA + Fatty acid (iso-C16:0) <=> AMP + fa6coa,Iso-C16:0 CoA Isohexadecanoyl-CoA + Diphosphate in the cytosol. fatty-acid--CoA ligase (ISO16) (EC 6.2.1.3), encoded by SAG0072_RS115305 or WP_000894043.1.
- ATP + CoA + Fatty acid (Iso-C17:0) <=> AMP + fa11coa, Iso-C17:0 CoA Isoheptadecanoyl-CoA + Diphosphate in the cytosol. fatty-acid--CoA ligase (ISO17) (EC 6.2.1.3), encoded by SAG0072_RS115305 or WP_000894043.1.
- Acetoacetyl-CoA + H+ + NADH <=> (S)-3-hydroxybutanoyl-CoA(4-) + NAD+ in the cytosol. 3-hydroxyacyl-CoA dehydrogenase (acetoacetyl-CoA) (EC 1.1.1.35), encoded by (unknown gene and SAG0072_RS114730) or SAG0072_RS114730.
- (S)-3-hydroxybutanoyl-CoA(4-) <=> crotonoyl-CoA(4-) + H2O in the cytosol. 3-hydroxyacyl-CoA dehydratase (3-hydroxybutanoyl-CoA) (EC 4.2.1.17), encoded by WP_000667365.1.
- 3-Oxohexanoyl-CoA + H+ + NADH <=> (S)-3-Hydroxyhexanoyl-CoA + NAD+ in the cytosol. 3-hydroxyacyl-CoA dehydrogenase (3-oxohexanoyl-CoA) (EC 1.1.1.35), encoded by (SAG0072_RS114730 and unknown gene) or SAG0072_RS114730.
- 3-Oxooctanoyl-CoA + H+ + NADH <=> (S)-3-Hydroxyoctanoyl-CoA + NAD+ in the cytosol. 3-hydroxyacyl-CoA dehydrogenase (3-oxooctanoyl-CoA) (EC 1.1.1.35), encoded by (unknown gene and SAG0072_RS114730) or SAG0072_RS114730.
- (S)-3-Hydroxyoctanoyl-CoA <=> H2O + trans-Oct-2-enoyl-CoA in the cytosol. 3-hydroxyacyl-CoA dehydratase (3-hydroxyoctanoyl-CoA) (EC 4.2.1.17), encoded by WP_000667365.1.
- 3-Oxodecanoyl-CoA + H+ + NADH <=> (S)-3-Hydroxydecanoyl-CoA + NAD+ in the cytosol. 3-hydroxyacyl-CoA dehydrogenase (3-oxodecanoyl-CoA) (EC 1.1.1.35), encoded by (SAG0072_RS114730 and unknown gene) or SAG0072_RS114730.
- (S)-3-Hydroxydecanoyl-CoA <=> trans-Dec-2-enoyl-CoA + H2O in the cytosol. 3-hydroxyacyl-CoA dehydratase (3-hydroxydecanoyl-CoA) (EC 4.2.1.17), encoded by WP_000667365.1.
- 3-Oxododecanoyl-CoA + H+ + NADH <=> (S)-3-Hydroxydodecanoyl-CoA + NAD+ in the cytosol. 3-hydroxyacyl-CoA dehydrogenase (3-oxododecanoyl-CoA) (EC 1.1.1.35), encoded by (unknown gene and SAG0072_RS114730) or SAG0072_RS114730.
- (S)-3-Hydroxydodecanoyl-CoA <=> trans-Dodec-2-enoyl-CoA + H2O in the cytosol. 3-hydroxyacyl-CoA dehydratase (3-hydroxydodecanoyl-CoA) (EC 4.2.1.17), encoded by WP_000667365.1.
- 3-Oxotetradecanoyl-CoA + H+ + NADH <=> (S)-3-Hydroxytetradecanoyl-CoA + NAD+ in the cytosol. 3-hydroxyacyl-CoA dehydrogenase (3-oxotetradecanoyl-CoA) (EC 1.1.1.35), encoded by (SAG0072_RS114730 and unknown gene) or SAG0072_RS114730.
- (S)-3-Hydroxytetradecanoyl-CoA <=> H2O + trans-Tetradec-2-enoyl-CoA in the cytosol. 3-hydroxyacyl-CoA dehydratase (3-hydroxytetradecanoyl-CoA) (EC 4.2.1.17), encoded by WP_000667365.1.
- 3-oxopalmitoyl-CoA(4-) + H+ + NADH <=> (S)-3-Hydroxyhexadecanoyl-CoA + NAD+ in the cytosol. 3-hydroxyacyl-CoA dehydrogenase (3-oxohexadecanoyl-CoA) (EC 1.1.1.35), encoded by (SAG0072_RS114730 and unknown gene) or SAG0072_RS114730.
- (S)-3-Hydroxyhexadecanoyl-CoA <=> H2O + trans-Hexadec-2-enoyl-CoA in the cytosol. 3-hydroxyacyl-CoA dehydratase (3-hydroxyhexadecanoyl-CoA) (EC 4.2.1.17), encoded by WP_000667365.1.
- (3S)-3-Hydroxyadipyl-CoA + NAD+ => H+ + NADH + 3-Oxoadipyl-CoA in the cytosol. 3-hydroxyadipyl-CoA dehydrogenase (NADH) (EC 1.1.1.35), encoded by (SAG0072_RS114730 and unknown gene) or SAG0072_RS114730.
- Acetyl-ACP + H+ + Malonyl-[acyl-carrier protein] => acyl carrier protein + Acetoacetyl-ACP + CO2 in the cytosol. beta-ketoacyl-ACP synthase (EC 2.3.1.41), encoded by (SAG0072_RS112495 or SAG0072_RS118925) and SAG0072_RS118900.
- Acetoacetyl-ACP + H+ + NADPH <=> (3R)-3-Hydroxyacyl-[acyl-carrier protein] + NADP+ in the cytosol. 3-oxoacyl-[acyl-carrier-protein] reductase (n-C4:0) (EC 1.1.1.100), encoded by SAG0072_RS118920 or SAG0072_RS112460.
- (3R)-3-Hydroxyacyl-[acyl-carrier protein] => But-2-enoyl-[acyl-carrier protein] + H2O in the cytosol. 3-hydroxyacyl-[acyl-carrier-protein] dehydratase (n-C4:0) (EC 4.2.1.59), no gene assigned.
- But-2-enoyl-[acyl-carrier protein] + H+ + NADH => Butyryl-ACP (n-C4:0ACP) + NAD+ in the cytosol. enoyl-[acyl-carrier-protein] reductase (NADH) (n-C4:0) (EC 1.3.1.9), no gene assigned.
- Butyryl-ACP (n-C4:0ACP) + H+ + Malonyl-[acyl-carrier protein] => 3-Oxohexanoyl-[acyl-carrier protein] + acyl carrier protein + CO2 in the cytosol. 3-oxoacyl-[acyl-carrier-protein] synthase (n-C6:0) (EC 2.3.1.41), encoded by SAG0072_RS118900 and (SAG0072_RS112495 or SAG0072_RS118925).
- 3-Oxohexanoyl-[acyl-carrier protein] + H+ + NADPH <=> (R)-3-Hydroxyhexanoyl-[acyl-carrier protein] + NADP+ in the cytosol. 3-oxoacyl-[acyl-carrier-protein] reductase (n-C6:0) (EC 1.1.1.100), encoded by SAG0072_RS112460 or SAG0072_RS118920.
- (R)-3-Hydroxyhexanoyl-[acyl-carrier protein] => H2O + trans-Hex-2-enoyl-[acyl-carrier protein] in the cytosol. 3-hydroxyacyl-[acyl-carrier-protein] dehydratase (n-C6:0) (EC 4.2.1.59), no gene assigned.
- H+ + NADH + trans-Hex-2-enoyl-[acyl-carrier protein] => Hexanoyl-ACP (n-C6:0ACP) + NAD+ in the cytosol. enoyl-[acyl-carrier-protein] reductase (NADH) (n-C6:0) (EC 1.3.1.9), no gene assigned.
- H+ + Hexanoyl-ACP (n-C6:0ACP) + Malonyl-[acyl-carrier protein] => 3-Oxooctanoyl-[acyl-carrier protein] + acyl carrier protein + CO2 in the cytosol. 3-oxoacyl-[acyl-carrier-protein] synthase (n-C8:0) (EC 2.3.1.41), encoded by SAG0072_RS118900 and (SAG0072_RS118925 or SAG0072_RS112495).
- 3-Oxooctanoyl-[acyl-carrier protein] + H+ + NADPH <=> (R)-3-Hydroxyoctanoyl-[acyl-carrier protein] + NADP+ in the cytosol. 3-oxoacyl-[acyl-carrier-protein] reductase (n-C8:0) (EC 1.1.1.100), encoded by SAG0072_RS118920 or SAG0072_RS112460.
- (R)-3-Hydroxyoctanoyl-[acyl-carrier protein] => H2O + trans-Oct-2-enoyl-[acyl-carrier protein] in the cytosol. 3-hydroxyacyl-[acyl-carrier-protein] dehydratase (n-C8:0) (EC 4.2.1.59), no gene assigned.
- H+ + NADH + trans-Oct-2-enoyl-[acyl-carrier protein] => NAD+ + Octanoyl-ACP (n-C8:0ACP) in the cytosol. enoyl-[acyl-carrier-protein] reductase (NADH) (n-C8:0) (EC 1.3.1.9), no gene assigned.
- H+ + Malonyl-[acyl-carrier protein] + Octanoyl-ACP (n-C8:0ACP) => 3-Oxodecanoyl-[acyl-carrier protein] + acyl carrier protein + CO2 in the cytosol. 3-oxoacyl-[acyl-carrier-protein] synthase (n-C10:0) (EC 2.3.1.41), encoded by (SAG0072_RS118925 or SAG0072_RS112495) and SAG0072_RS118900.
- 3-Oxodecanoyl-[acyl-carrier protein] + H+ + NADPH <=> (R)-3-Hydroxydecanoyl-[acyl-carrier protein] + NADP+ in the cytosol. 3-oxoacyl-[acyl-carrier-protein] reductase (n-C10:0) (EC 1.1.1.100), encoded by SAG0072_RS118920 or SAG0072_RS112460.
- (R)-3-Hydroxydecanoyl-[acyl-carrier protein] => H2O + trans-Dec-2-enoyl-[acyl-carrier protein] in the cytosol. 3-hydroxyacyl-[acyl-carrier-protein] dehydratase (n-C10:0) (EC 4.2.1.59), no gene assigned.
- H+ + NADH + trans-Dec-2-enoyl-[acyl-carrier protein] => Decanoyl-ACP (n-C10:0ACP) + NAD+ in the cytosol. enoyl-[acyl-carrier-protein] reductase (NADH) (n-C10:0) (EC 1.3.1.9), no gene assigned.
- Decanoyl-ACP (n-C10:0ACP) + H+ + Malonyl-[acyl-carrier protein] => 3-Oxododecanoyl-[acyl-carrier protein] + acyl carrier protein + CO2 in the cytosol. 3-oxoacyl-[acyl-carrier-protein] synthase (n-C12:0) (EC 2.3.1.41), encoded by SAG0072_RS118900 and (SAG0072_RS118925 or SAG0072_RS112495).
- 3-Oxododecanoyl-[acyl-carrier protein] + H+ + NADPH <=> (R)-3-Hydroxydodecanoyl-[acyl-carrier protein] + NADP+ in the cytosol. 3-oxoacyl-[acyl-carrier-protein] reductase (n-C12:0) (EC 1.1.1.100), encoded by SAG0072_RS118920 or SAG0072_RS112460.
- (R)-3-Hydroxydodecanoyl-[acyl-carrier protein] => H2O + trans-Dodec-2-enoyl-[acyl-carrier protein] in the cytosol. 3-hydroxyacyl-[acyl-carrier-protein] dehydratase (n-C12:0) (EC 4.2.1.59), no gene assigned.
- H+ + NADH + trans-Dodec-2-enoyl-[acyl-carrier protein] => Dodecanoyl-ACP (n-C12:0ACP) + NAD+ in the cytosol. enoyl-[acyl-carrier-protein] reductase (NADH) (n-C12:0) (EC 1.3.1.9), no gene assigned.
- Dodecanoyl-ACP (n-C12:0ACP) + H+ + Malonyl-[acyl-carrier protein] => 3-Oxotetradecanoyl-[acyl-carrier protein] + acyl carrier protein + CO2 in the cytosol. 3-oxoacyl-[acyl-carrier-protein] synthase (n-C14:0) (EC 2.3.1.41), encoded by SAG0072_RS118900 and (SAG0072_RS112495 or SAG0072_RS118925).
- 3-Oxotetradecanoyl-[acyl-carrier protein] + H+ + NADPH <=> (R)-3-Hydroxytetradecanoyl-[acyl-carrier protein] + NADP+ in the cytosol. 3-oxoacyl-[acyl-carrier-protein] reductase (n-C14:0) (EC 1.1.1.100), encoded by SAG0072_RS112460 or SAG0072_RS118920.
- (R)-3-Hydroxytetradecanoyl-[acyl-carrier protein] => H2O + trans-Tetradec-2-enoyl-[acyl-carrier protein] in the cytosol. 3-hydroxyacyl-[acyl-carrier-protein] dehydratase (n-C14:0) (EC 4.2.1.59), no gene assigned.
- H+ + NADH + trans-Tetradec-2-enoyl-[acyl-carrier protein] => Myristoyl-ACP (n-C14:0ACP) + NAD+ in the cytosol. enoyl-[acyl-carrier-protein] reductase (NADH) (n-C14:0) (EC 1.3.1.9), no gene assigned.
- H+ + Malonyl-[acyl-carrier protein] + Myristoyl-ACP (n-C14:0ACP) => 3-Oxohexadecanoyl-[acyl-carrier protein] + acyl carrier protein + CO2 in the cytosol. 3-oxoacyl-[acyl-carrier-protein] synthase (n-C16:0) (EC 2.3.1.41), encoded by SAG0072_RS118900 and (SAG0072_RS118925 or SAG0072_RS112495).
- 3-Oxohexadecanoyl-[acyl-carrier protein] + H+ + NADPH <=> R-3-hydroxypalmitoyl-[acyl-carrier protein] + NADP+ in the cytosol. 3-oxoacyl-[acyl-carrier-protein] reductase (n-C16:0) (EC 1.1.1.100), encoded by SAG0072_RS112460 or SAG0072_RS118920.
- R-3-hydroxypalmitoyl-[acyl-carrier protein] => H2O + trans-Hexadec-2-enoyl-[acyl-carrier protein] in the cytosol. 3-hydroxyacyl-[acyl-carrier-protein] dehydratase (n-C16:0) (EC 4.2.1.59), no gene assigned.
- H+ + NADH + trans-Hexadec-2-enoyl-[acyl-carrier protein] => NAD+ + Palmitoyl-ACP (n-C16:0ACP) in the cytosol. enoyl-[acyl-carrier-protein] reductase (NADH) (n-C16:0) (EC 1.3.1.9), no gene assigned.
- H+ + Malonyl-[acyl-carrier protein] + Palmitoyl-ACP (n-C16:0ACP) => 3-Oxooctadecanoyl-[acyl-carrier protein] + acyl carrier protein + CO2 in the cytosol. 3-oxoacyl-[acyl-carrier-protein] synthase (n-C18:0) (EC 2.3.1.41), encoded by (SAG0072_RS118925 or SAG0072_RS112495) and SAG0072_RS118900.
- 3-Oxooctadecanoyl-[acyl-carrier protein] + H+ + NADPH <=> (R)-3-Hydroxyoctadecanoyl-[acyl-carrier protein] + NADP+ in the cytosol. 3-oxoacyl-[acyl-carrier-protein] reductase (n-C18:0) (EC 1.1.1.100), encoded by SAG0072_RS118920 or SAG0072_RS112460.
- (R)-3-Hydroxyoctadecanoyl-[acyl-carrier protein] => H2O + trans-octadec-2-enoyl-[acyl-carrier protein] in the cytosol. 3-hydroxyacyl-[acyl-carrier-protein] dehydratase (n-C18:0) (EC 4.2.1.59), no gene assigned.
- H+ + NADH + trans-octadec-2-enoyl-[acyl-carrier protein] => NAD+ + Octadecanoyl-ACP (n-C18:0ACP) in the cytosol. enoyl-[acyl-carrier-protein] reductase (NADH) (n-C18:0) (EC 1.3.1.9), no gene assigned.

Genes: SAG0072_RS118920, SAG0072_RS112460, SAG0072_RS118925, SAG0072_RS112495, SAG0072_RS118900, WP_000667365.1, SAG0072_RS115305, WP_000894043.1, SAG0072_RS114730

Subsystem: Fatty acid synthesis